376_genome (pavan-kumar-s/community_modelling): trehalose degradation II (cytosolic)
Organism: an organism or community that the file does not name
6 reactions and 2 genes.

1. alpha,alpha-Trehalose glucohydrolase, EC 3.2.1.28
   H2O + TRHL → 2 D-Glucose  (cytosol)
   Genes: NODE_1_1451733_1449964
   KEGG R00010, R06103; MetaNetX MNXR95163

2. ATP:D-glucose 6-phosphotransferase, EC 2.7.1.1, 2.7.1.2
   D-Glucose + ATP → H+ + ADP + D-glucose-6-phosphate  (cytosol)
   Genes: NODE_9_202350_201163
   KEGG R00299; MetaNetX MNXR100612

3. R06103, EC 3.2.1.28
   H2O + TRHL → 2 ALPHA-D-GLUCOSE  (cytosol)
   Genes: NODE_1_1451733_1449964

4. ATP:alpha-D-glucose 6-phosphotransferase, EC 2.7.1.1, 2.7.1.2
   ATP + ALPHA-D-GLUCOSE → H+ + ADP + 6-O-phosphonato-alpha-D-glucopyranose  (cytosol)
   Genes: NODE_9_202350_201163

5. Trehalase, EC 3.2.1.28
   H2O + TRHL → 2 beta-D-Glucose  (cytosol)
   Genes: NODE_1_1451733_1449964

6. ATP:beta-D-glucose 6-phosphotransferase, EC 2.7.1.1, 2.7.1.2
   beta-D-Glucose + ATP → H+ + ADP + beta-D-Glucose 6-phosphate  (cytosol)
   Genes: NODE_9_202350_201163
   KEGG R01600; MetaNetX MNXR107081

Genes: NODE_1_1451733_1449964, NODE_9_202350_201163